succinate to cytochrome bd oxidase electron transfer in an organism or community that the file does not name
Subsystem of BC (cumbof/muODE), a genome-scale metabolic model of an organism or community that the file does not name. It holds 7 reactions and 1 gene.

reaction | equation | compartment | EC | gene rule | PMID
fumarate reductase | Fumarate + Menaquinol 8 => Succinate + Menaquinone 8 | cytosol | 1.3.5.1 | CP022412_2_705 | -
fumarate reductase complex (i.e. FRD, involved in anaerobic respiration, repressed in aerobic respiration) | Succinate + Ubiquinone-8 => Fumarate + Ubiquinol-8 | cytosol | 1.3.5.1 | CP022412_2_705 | -
fumarate reductase | Fumarate + 2-Demethylmenaquinol 8 => Succinate + 2-Demethylmenaquinone 8 | cytosol | 1.3.5.1 | CP022412_2_705 | -
Succinic dehydrogenase | Succinate + Ubiquinone-6 => Fumarate + Ubiquinol-6 | cytosol | 1.3.5.1 | CP022412_2_705 | -
fumarate reductase | Fumarate + Menaquinol6 => Succinate + Menaquinone6 | cytosol | 1.3.5.1 | CP022412_2_705 | -
succinate dehydrogenase (menaquinol 7:0 proton) | Fumarate [cytosol] + mql7 [extracellular space] <=> Succinate [cytosol] + Menaquinone 7 [extracellular space] | several | 1.3.5.1 | CP022412_2_705 | -
succinate dehydrogenase (methylmenaquinol 7: 0proton) | Fumarate [cytosol] + methymenaquinol 7 [extracellular space] => Succinate [cytosol] + methylmenaquinone 7 [extracellular space] | several | 1.3.5.1 | CP022412_2_705 | -